Pathway: Biosynthesis of amino acids - Gaoshiqia hydrogeniformans
KEGG pathway ghy01230
Organism: Gaoshiqia hydrogeniformans (Prokaryotes > Bacteria > Bacteroidota > Gaoshiqia)
The steps and any description are KEGG's general ones. This genome's genes are matched to them by orthology.
Only part of this genome's gene assignments is listed here.
Class: Pathway map

This map presents a modular architecture of the biosynthesis pathways of twenty amino acids, which may be viewed as consisting of the core part and its extensions. The core part is the KEGG module for conversion of three-carbon compounds from glyceraldehyde-3P to pyruvate, together with the pathways around serine and glycine. This KEGG module is the most conserved one in the KEGG MODULE database and is found in almost all the completely sequenced genomes. The extensions are the pathways containing the reaction modules RM001, RM033, RM032, and RM002 for biosynthesis of branched-chain amino acids (left) and basic amino acids (bottom), and the pathways for biosynthesis of histidine and aromatic amino acids (top right). It is interesting to note that the so-called essential amino acids that cannot be synthesized in human and other organisms generally appear in these extensions. Furthermore, the bottom extension of basic amino acids appears to be most divergent containing multiple pathways for lysine biosynthesis and multiple gene sets for arginine biosynthesis.

## Valine/isoleucine biosynthesis, pyruvate => valine / 2-oxobutanoate => isoleucine (module M00019, complete in this genome)
(1) Pyruvate => (S)-2-Acetolactate. (S)-2-Acetolactate + CO2 <=> 2 Pyruvate (R00226, EC 2.2.1.6). Catalysed by acetolactate synthase I/II/III large subunit: ilvB (ACOIT5_12520); acetolactate synthase I/III small subunit: ilvN (ACOIT5_12515).
(2) (S)-2-Acetolactate <=> 3-Hydroxy-3-methyl-2-oxobutanoic acid (R05071, EC 1.1.1.86). Catalysed by ketol-acid reductoisomerase: ilvC (ACOIT5_12505).
(3) 3-Hydroxy-3-methyl-2-oxobutanoic acid => (R)-2,3-Dihydroxy-3-methylbutanoate. (R)-2,3-Dihydroxy-3-methylbutanoate + NADP+ <=> 3-Hydroxy-3-methyl-2-oxobutanoic acid + NADPH + H+ (R04440, EC 1.1.1.86). Catalysed by ketol-acid reductoisomerase: ilvC.
- Alternative to steps 2-3: (S)-2-Acetolactate => (R)-2,3-Dihydroxy-3-methylbutanoate. (R)-2,3-Dihydroxy-3-methylbutanoate + NADP+ <=> (S)-2-Acetolactate + NADPH + H+ (R04439, EC 1.1.1.86). Catalysed by ketol-acid reductoisomerase: ilvC.
(4) (R)-2,3-Dihydroxy-3-methylbutanoate => 3-Methyl-2-oxobutanoic acid. (R)-2,3-Dihydroxy-3-methylbutanoate <=> 3-Methyl-2-oxobutanoic acid + H2O (R04441, EC 4.2.1.9). Catalysed by dihydroxy-acid dehydratase: ilvD (ACOIT5_12525).
(5) 3-Methyl-2-oxobutanoic acid <=> L-Valine. Reaction R01214.
(6) New starting compound: 2-Oxobutanoate => (S)-2-Aceto-2-hydroxybutanoate. Pyruvate + 2-Oxobutanoate <=> (S)-2-Aceto-2-hydroxybutanoate + CO2 (R08648, EC 2.2.1.6). Catalysed by acetolactate synthase I/II/III large subunit: ilvB; acetolactate synthase I/III small subunit: ilvN.
(7) (S)-2-Aceto-2-hydroxybutanoate <=> (R)-3-Hydroxy-3-methyl-2-oxopentanoate (R05069, EC 1.1.1.86). Catalysed by ketol-acid reductoisomerase: ilvC.
(8) (R)-3-Hydroxy-3-methyl-2-oxopentanoate => (R)-2,3-Dihydroxy-3-methylpentanoate. (R)-2,3-Dihydroxy-3-methylpentanoate + NADP+ <=> (R)-3-Hydroxy-3-methyl-2-oxopentanoate + NADPH + H+ (R05068, EC 1.1.1.86). Catalysed by ketol-acid reductoisomerase: ilvC.
(9) (R)-2,3-Dihydroxy-3-methylpentanoate => (S)-3-Methyl-2-oxopentanoic acid. (R)-2,3-Dihydroxy-3-methylpentanoate <=> (S)-3-Methyl-2-oxopentanoic acid + H2O (R05070, EC 4.2.1.9). Catalysed by dihydroxy-acid dehydratase: ilvD.
(10) (S)-3-Methyl-2-oxopentanoic acid <=> L-Isoleucine. Reaction R02199.

## Histidine biosynthesis, PRPP => histidine (module M00026, complete in this genome)
(1) 5-Phospho-alpha-D-ribose 1-diphosphate => 1-(5-Phospho-D-ribosyl)-ATP. 1-(5-Phospho-D-ribosyl)-ATP + Diphosphate <=> ATP + 5-Phospho-alpha-D-ribose 1-diphosphate (R01071, EC 2.4.2.17). Catalysed by ATP phosphoribosyltransferase: hisG (ACOIT5_00065).
(2) 1-(5-Phospho-D-ribosyl)-ATP => Phosphoribosyl-AMP. 1-(5-Phospho-D-ribosyl)-ATP + H2O <=> Phosphoribosyl-AMP + Diphosphate (R04035, EC 3.6.1.31). Catalysed by phosphoribosyl-AMP cyclohydrolase / phosphoribosyl-ATP pyrophosphohydrolase: hisIE (ACOIT5_00120).
(3) Phosphoribosyl-AMP => 5-(5-Phospho-D-ribosylaminoformimino)-1-(5-phosphoribosyl)-imidazole-4-carboxamide. Phosphoribosyl-AMP + H2O <=> 5-(5-Phospho-D-ribosylaminoformimino)-1-(5-phosphoribosyl)-imidazole-4-carboxamide (R04037, EC 3.5.4.19). Catalysed by phosphoribosyl-AMP cyclohydrolase / phosphoribosyl-ATP pyrophosphohydrolase: hisIE.
(4) 5-(5-Phospho-D-ribosylaminoformimino)-1-(5-phosphoribosyl)-imidazole-4-carboxamide => N-(5'-Phospho-D-1'-ribulosylformimino)-5-amino-1-(5''-phospho-D-ribosyl)-4-imidazolecarboxamide. Reaction R04640.
(5) N-(5'-Phospho-D-1'-ribulosylformimino)-5-amino-1-(5''-phospho-D-ribosyl)-4-imidazolecarboxamide => D-erythro-1-(Imidazol-4-yl)glycerol 3-phosphate. N-(5'-Phospho-D-1'-ribulosylformimino)-5-amino-1-(5''-phospho-D-ribosyl)-4-imidazolecarboxamide + L-Glutamine <=> D-erythro-1-(Imidazol-4-yl)glycerol 3-phosphate + 1-(5'-Phosphoribosyl)-5-amino-4-imidazolecarboxamide + L-Glutamate (R04558, EC 4.3.2.10). Catalysed by imidazole glycerol-phosphate synthase subunit HisF: hisF (ACOIT5_00110); imidazole glycerol-phosphate synthase subunit HisH: hisH (ACOIT5_00095).
(6) D-erythro-1-(Imidazol-4-yl)glycerol 3-phosphate => 3-(Imidazol-4-yl)-2-oxopropyl phosphate. D-erythro-1-(Imidazol-4-yl)glycerol 3-phosphate <=> 3-(Imidazol-4-yl)-2-oxopropyl phosphate + H2O (R03457, EC 4.2.1.19). Catalysed by imidazoleglycerol-phosphate dehydratase / histidinol-phosphatase: hisB (ACOIT5_00080).
(7) 3-(Imidazol-4-yl)-2-oxopropyl phosphate => L-Histidinol phosphate. L-Histidinol phosphate + 2-Oxoglutarate <=> 3-(Imidazol-4-yl)-2-oxopropyl phosphate + L-Glutamate (R03243, EC 2.6.1.9). Catalysed by histidinol-phosphate aminotransferase: hisC (ACOIT5_00075).
(8) L-Histidinol phosphate => L-Histidinol. L-Histidinol phosphate + H2O <=> L-Histidinol + Orthophosphate (R03013, EC 3.1.3.15). Catalysed by imidazoleglycerol-phosphate dehydratase / histidinol-phosphatase: hisB.
(9) L-Histidinol => L-Histidinal. L-Histidinol + NAD+ <=> L-Histidinal + NADH + H+ (R03012, EC 1.1.1.23). Catalysed by histidinol dehydrogenase: hisD (ACOIT5_00070).
(10) L-Histidinal => L-Histidine. L-Histidinal + H2O + NAD+ <=> L-Histidine + NADH + H+ (R01163, EC 1.1.1.23). Catalysed by histidinol dehydrogenase: hisD.

## Glycolysis, core module involving three-carbon compounds (module M00002, complete in this genome)
(1) Glycerone phosphate <=> D-Glyceraldehyde 3-phosphate. D-Glyceraldehyde 3-phosphate <=> Glycerone phosphate (R01015, EC 5.3.1.1). Catalysed by triosephosphate isomerase (TIM): tpiA (ACOIT5_15880).
(2) D-Glyceraldehyde 3-phosphate <=> 3-Phospho-D-glyceroyl phosphate. D-Glyceraldehyde 3-phosphate + Orthophosphate + NAD+ <=> 3-Phospho-D-glyceroyl phosphate + NADH + H+ (R01061, EC 1.2.1.12). Catalysed by glyceraldehyde 3-phosphate dehydrogenase (phosphorylating): gap (ACOIT5_03370).
(3) 3-Phospho-D-glyceroyl phosphate <=> 3-Phospho-D-glycerate. ATP + 3-Phospho-D-glycerate <=> ADP + 3-Phospho-D-glyceroyl phosphate (R01512, EC 2.7.2.3). Catalysed by phosphoglycerate kinase: ACOIT5_04740.
(4) 3-Phospho-D-glycerate <=> 2-Phospho-D-glycerate. 2-Phospho-D-glycerate <=> 3-Phospho-D-glycerate (R01518, EC 5.4.2.12). Catalysed by 2,3-bisphosphoglycerate-independent phosphoglycerate mutase: gpmI (ACOIT5_12380); 2,3-bisphosphoglycerate-independent phosphoglycerate mutase: ACOIT5_17900.
(5) 2-Phospho-D-glycerate <=> Phosphoenolpyruvate. 2-Phospho-D-glycerate <=> Phosphoenolpyruvate + H2O (R00658, EC 4.2.1.11). Catalysed by enolase 1/2/3: eno (ACOIT5_00785).
(6) Phosphoenolpyruvate => Pyruvate. Reaction R00200.

## Isoleucine biosynthesis, pyruvate => 2-oxobutanoate (module M00535, complete in this genome)
(1) Pyruvate => (R)-2-Methylmalate. Reaction R07399.
(2) (R)-2-Methylmalate => 2-Methylmaleate. (R)-2-Methylmalate <=> 2-Methylmaleate + H2O (R03896, EC 4.2.1.35). Catalysed by 3-isopropylmalate/(R)-2-methylmalate dehydratase large subunit: leuC (ACOIT5_12485); 3-isopropylmalate/(R)-2-methylmalate dehydratase small subunit: leuD (ACOIT5_12475).
(3) 2-Methylmaleate => D-erythro-3-Methylmalate. 2-Methylmaleate + H2O <=> D-erythro-3-Methylmalate (R03898, EC 4.2.1.35). Catalysed by 3-isopropylmalate/(R)-2-methylmalate dehydratase large subunit: leuC; 3-isopropylmalate/(R)-2-methylmalate dehydratase small subunit: leuD.
(4) D-erythro-3-Methylmalate => 2-Oxobutanoate. 2-Oxobutanoate + CO2 + NADH + H+ <=> D-erythro-3-Methylmalate + NAD+ (R00994, EC 1.1.1.85). Catalysed by 3-isopropylmalate dehydrogenase: leuB (ACOIT5_12465).

## Cysteine biosynthesis, serine => cysteine (module M00021, complete in this genome)
(1) L-Serine => O-Acetyl-L-serine. L-Serine + Acetyl-CoA <=> O-Acetyl-L-serine + CoA (R00586, EC 2.3.1.30). Catalysed by serine O-acetyltransferase: epsC (ACOIT5_15335).
(2) O-Acetyl-L-serine + Hydrogen sulfide => L-Cysteine. O-Acetyl-L-serine + Hydrogen sulfide <=> L-Cysteine + Acetate (R00897, EC 2.5.1.47). Catalysed by cysteine synthase: cysK (ACOIT5_03740), cysK (ACOIT5_15330).

## Methionine biosynthesis, aspartate => homoserine => methionine (module M00017, partly present)
(1) L-Aspartate => 4-Phospho-L-aspartate. ATP + L-Aspartate <=> ADP + 4-Phospho-L-aspartate (R00480, EC 2.7.2.4). Catalysed by bifunctional aspartokinase / homoserine dehydrogenase 1: thrA (ACOIT5_17895).
(2) 4-Phospho-L-aspartate => L-Aspartate 4-semialdehyde. Reaction R02291.
(3) L-Aspartate 4-semialdehyde => L-Homoserine. L-Homoserine + NAD+ <=> L-Aspartate 4-semialdehyde + NADH + H+ (R01773, EC 1.1.1.3). Catalysed by bifunctional aspartokinase / homoserine dehydrogenase 1: thrA. Alternatively: L-Homoserine + NADP+ <=> L-Aspartate 4-semialdehyde + NADPH + H+ (R01775, EC 1.1.1.3). Catalysed by bifunctional aspartokinase / homoserine dehydrogenase 1: thrA.
(4) L-Homoserine => O-Succinyl-L-homoserine. Succinyl-CoA + L-Homoserine <=> CoA + O-Succinyl-L-homoserine (R01777, EC 2.3.1.46). Catalysed by homoserine O-succinyltransferase/O-acetyltransferase: metA (ACOIT5_01395).
(5) O-Succinyl-L-homoserine => L-Cystathionine. Reaction R03260.
(6) From the product of step 3: L-Homoserine => O-Phospho-L-homoserine. Reaction R01771.
(7) O-Phospho-L-homoserine => L-Cystathionine. Reaction R13363.
(8) L-Cystathionine => L-Homocysteine. Reaction R01286.
(9) L-Homocysteine => L-Methionine. 5-Methyltetrahydrofolate + L-Homocysteine <=> Tetrahydrofolate + L-Methionine (R00946, EC 2.1.1.13). Catalysed by 5-methyltetrahydrofolate--homocysteine methyltransferase: metH (ACOIT5_07210).

## Ornithine biosynthesis, glutamate => ornithine (module M00028, partly present)
(1) L-Glutamate => N-Acetyl-L-glutamate. Reaction R00259.
(2) N-Acetyl-L-glutamate => N-Acetyl-L-glutamate 5-phosphate. ATP + N-Acetyl-L-glutamate <=> ADP + N-Acetyl-L-glutamate 5-phosphate (R02649, EC 2.7.2.8). Catalysed by acetylglutamate kinase: argB (ACOIT5_10890).
(3) N-Acetyl-L-glutamate 5-phosphate => N-Acetyl-L-glutamate 5-semialdehyde. N-Acetyl-L-glutamate 5-semialdehyde + Orthophosphate + NADP+ <=> N-Acetyl-L-glutamate 5-phosphate + NADPH + H+ (R03443, EC 1.2.1.38). Catalysed by N-acetyl-gamma-glutamyl-phosphate reductase: argC (ACOIT5_10860).
(4) N-Acetyl-L-glutamate 5-semialdehyde => N-Acetylornithine. Reaction R02283.
(5) N-Acetylornithine => L-Ornithine. N-Acetylornithine + H2O <=> Acetate + L-Ornithine (R00669, EC 3.5.1.16). Catalysed by acetylornithine deacetylase: ACOIT5_04270.

## Arginine biosynthesis, ornithine => arginine (module M00844, partly present)
(1) Carbamoyl phosphate + L-Ornithine => L-Citrulline. Carbamoyl phosphate + L-Ornithine <=> Orthophosphate + L-Citrulline (R01398, EC 2.1.3.3). Catalysed by ornithine carbamoyltransferase: argF (ACOIT5_22110).
(2) L-Citrulline + L-Aspartate => N-(L-Arginino)succinate. Reaction R01954.
(3) N-(L-Arginino)succinate => L-Arginine + Fumarate. N-(L-Arginino)succinate <=> Fumarate + L-Arginine (R01086, EC 4.3.2.1). Catalysed by argininosuccinate lyase: argH (ACOIT5_04290).

## Further reactions
- LL-2,6-Diaminoheptanedioate <=> meso-2,6-Diaminoheptanedioate (R02735, EC 5.1.1.7). Catalysed by diaminopimelate epimerase: dapF (ACOIT5_04810).
- meso-2,6-Diaminoheptanedioate => L-Lysine. meso-2,6-Diaminoheptanedioate <=> L-Lysine + CO2 (R00451, EC 4.1.1.20). Catalysed by diaminopimelate decarboxylase: ACOIT5_04815.
- N-Acetyl-L-citrulline => L-Citrulline. N-Acetyl-L-citrulline + H2O <=> Acetate + L-Citrulline (R09107, EC 3.5.1.16). Catalysed by acetylornithine deacetylase: ACOIT5_04270.
- 2-Dehydro-3-deoxy-D-arabino-heptonate 7-phosphate => 3-Dehydroquinate. 2-Dehydro-3-deoxy-D-arabino-heptonate 7-phosphate <=> 3-Dehydroquinate + Orthophosphate (R03083, EC 4.2.3.4). Catalysed by 3-dehydroquinate synthase: aroB (ACOIT5_10695).
- 3-Dehydroquinate => 3-Dehydroshikimate. 3-Dehydroquinate <=> 3-Dehydroshikimate + H2O (R03084, EC 4.2.1.10). Catalysed by 3-dehydroquinate dehydratase II: aroQ (ACOIT5_15690).
- 5-O-(1-Carboxyvinyl)-3-phosphoshikimate => Chorismate. 5-O-(1-Carboxyvinyl)-3-phosphoshikimate <=> Chorismate + Orthophosphate (R01714, EC 4.2.3.5). Catalysed by chorismate synthase: aroC (ACOIT5_17345).
- L-Threonine => 2-Oxobutanoate. L-Threonine <=> 2-Oxobutanoate + Ammonia (R00996, EC 4.3.1.19). Catalysed by threonine dehydratase: ilvA (ACOIT5_04660).
- L-Methionine => S-Adenosyl-L-methionine. Orthophosphate + Diphosphate + S-Adenosyl-L-methionine <=> ATP + L-Methionine + H2O (R00177, EC 2.5.1.6). Catalysed by S-adenosylmethionine synthetase: metK (ACOIT5_06130).
- Anthranilate => N-(5-Phospho-D-ribosyl)anthranilate. N-(5-Phospho-D-ribosyl)anthranilate + Diphosphate <=> Anthranilate + 5-Phospho-alpha-D-ribose 1-diphosphate (R01073, EC 2.4.2.18). Catalysed by anthranilate phosphoribosyltransferase: trpD (ACOIT5_08340).
- Indoleglycerol phosphate => L-Tryptophan. L-Serine + Indoleglycerol phosphate <=> L-Tryptophan + D-Glyceraldehyde 3-phosphate + H2O (R02722, EC 4.2.1.20). Catalysed by tryptophan synthase alpha chain: trpA (ACOIT5_08320).
- D-Xylulose 5-phosphate <=> D-Ribulose 5-phosphate. D-Ribulose 5-phosphate <=> D-Xylulose 5-phosphate (R01529, EC 5.1.3.1). Catalysed by ribulose-phosphate 3-epimerase: rpe (ACOIT5_15140).
- D-Ribulose 5-phosphate <=> D-Ribose 5-phosphate. D-Ribose 5-phosphate <=> D-Ribulose 5-phosphate (R01056, EC 5.3.1.6). Catalysed by ribose 5-phosphate isomerase B: rpiB (ACOIT5_07480).
- O-Phospho-L-homoserine => L-Threonine. O-Phospho-L-homoserine + H2O <=> L-Threonine + Orthophosphate (R01466, EC 4.2.3.1). Catalysed by threonine synthase: thrC (ACOIT5_17905).
- D-Fructose 1,6-bisphosphate <=> D-Glyceraldehyde 3-phosphate. D-Fructose 1,6-bisphosphate <=> Glycerone phosphate + D-Glyceraldehyde 3-phosphate (R01068, EC 4.1.2.13). Catalysed by fructose-bisphosphate aldolase, class II: fbaA (ACOIT5_03230).
- L-Glutamate => L-Glutamyl 5-phosphate. ATP + L-Glutamate <=> ADP + L-Glutamyl 5-phosphate (R00239, EC 2.7.2.11). Catalysed by glutamate 5-kinase: proB (ACOIT5_10875).
- 3-Phosphonooxypyruvate <=> O-Phospho-L-serine. O-Phospho-L-serine + 2-Oxoglutarate <=> 3-Phosphonooxypyruvate + L-Glutamate (R04173, EC 2.6.1.52). Catalysed by phosphoserine aminotransferase: serC (ACOIT5_20115).
- Phenylpyruvate => L-Phenylalanine. L-Phenylalanine + 2-Oxoglutarate <=> Phenylpyruvate + L-Glutamate (R00694, EC 2.6.1.9). Catalysed by histidinol-phosphate aminotransferase: hisC.
- 3-(4-Hydroxyphenyl)pyruvate => L-Tyrosine. L-Tyrosine + 2-Oxoglutarate <=> 3-(4-Hydroxyphenyl)pyruvate + L-Glutamate (R00734, EC 2.6.1.9). Catalysed by histidinol-phosphate aminotransferase: hisC.
- alpha-Isopropylmalate => (2R,3S)-3-Isopropylmalate. (2R,3S)-3-Isopropylmalate <=> alpha-Isopropylmalate (R10170, EC 4.2.1.33). Catalysed by 3-isopropylmalate/(R)-2-methylmalate dehydratase large subunit: leuC; 3-isopropylmalate/(R)-2-methylmalate dehydratase small subunit: leuD.
- (2R,3S)-3-Isopropylmalate => 4-Methyl-2-oxopentanoate. (2R,3S)-3-Isopropylmalate + NAD+ <=> 4-Methyl-2-oxopentanoate + CO2 + NADH + H+ (R10052, EC 1.1.1.85). Catalysed by 3-isopropylmalate dehydrogenase: leuB.
- L-Aspartate => L-Asparagine. ATP + L-Aspartate + Ammonia <=> AMP + Diphosphate + L-Asparagine (R00483, EC 6.3.1.1). Catalysed by aspartate--ammonia ligase: asnA (ACOIT5_16155).
- L-Aspartate => L-Asparagine. ATP + L-Aspartate + L-Glutamine + H2O <=> AMP + Diphosphate + L-Asparagine + L-Glutamate (R00578, EC 6.3.5.4). Catalysed by asparagine synthase (glutamine-hydrolysing): asnB (ACOIT5_13920).
- L-Glutamine => L-Glutamate. 2 L-Glutamate + NADP+ <=> L-Glutamine + 2-Oxoglutarate + NADPH + H+ (R00114, EC 1.4.1.13). Catalysed by glutamate synthase (NADPH) large chain: gltB (ACOIT5_04295).
- Glycine <=> L-Serine. 5,10-Methylenetetrahydrofolate + Glycine + H2O <=> Tetrahydrofolate + L-Serine (R00945, EC 2.1.2.1). Catalysed by glycine hydroxymethyltransferase: glyA (ACOIT5_15645).
- L-Serine => Pyruvate. L-Serine <=> Pyruvate + Ammonia (R00220, EC 4.3.1.19). Catalysed by threonine dehydratase: ilvA.
- O-Phospho-L-serine => L-Cysteine. O-Phospho-L-serine + Hydrogen sulfide <=> L-Cysteine + Orthophosphate (R07274, EC 2.5.1.47). Catalysed by cysteine synthase: cysK.
- L-Histidinol => L-Histidine. L-Histidinol + 2 NAD+ + H2O <=> L-Histidine + 2 NADH + 2 H+ (R01158, EC 1.1.1.23). Catalysed by histidinol dehydrogenase: hisD.

## Modules complete in this genome
- Lysine biosynthesis, DAP aminotransferase pathway, aspartate => lysine (M00527)
- Valine/isoleucine biosynthesis, pyruvate => valine / 2-oxobutanoate => isoleucine (M00019)
- Cysteine biosynthesis, serine => cysteine (M00021)
- Tryptophan biosynthesis, chorismate => tryptophan (M00023)
- Histidine biosynthesis, PRPP => histidine (M00026)
- Glycolysis, core module involving three-carbon compounds (M00002)
- Proline biosynthesis, glutamate => proline (M00015)
- Isoleucine biosynthesis, pyruvate => 2-oxobutanoate (M00535)
- Isoleucine biosynthesis, threonine => 2-oxobutanoate => isoleucine (M00570)
- Leucine biosynthesis, 2-oxoisovalerate => 2-oxoisocaproate (M00432)
